One subsystem of Path2Models BMID000000140557, a genome-scale metabolic model of Shewanella violacea (strain JCM 10179 / CIP 106290 / LMG 19151 / DSS12): 7 reactions and 20 genes.
The model assigns no subsystems; reactions are grouped by the KEGG pathway of their KEGG reaction, so a group may be only a fragment of its pathway. Arrows are two-way because the pipeline did not curate directions.

reaction | equation | compartment | EC | gene rule | PMID
L-Glutamine amidohydrolase | H2O + L-glutamine zwitterion ⇌ NH4(+) + L-glutamate | intracellular | 1.4.1.13, 1.4.7.1, 3.5.1.2, 3.5.1.38, 4.3.3.6, 6.3.5.4, 6.3.5.5 | SVI_1033 or SVI_4119 or MetaCyc_GCRO_941_MONOMER or MetaCyc_GCRO_942_MONOMER or MetaCyc_GCRO_1064_MONOMER or MetaCyc_GCRO_1831_MONOMER or MetaCyc_GCRO_3428_MONOMER or MetaCyc_GCRO_3429_MONOMER or MetaCyc_GCRO_3604_MONOMER | -
L-glutamate:NAD+ oxidoreductase (deaminating) | H2O + NAD(+) + L-glutamate ⇌ H(+) + NADH(2-) + NH4(+) + 2-oxoglutarate | intracellular | 1.4.1.2, 1.4.1.3, 1.4.1.4 | SVI_1857 or SVI_0914 or SVI_0915 or SVI_2070 or MetaCyc_GCRO_1922_MONOMER | -
L-Glutamate:NADP+ oxidoreductase (deaminating) | H2O + NADP(+) + L-glutamate ⇌ H(+) + NH4(+) + 2-oxoglutarate + NADPH | intracellular | 1.4.1.13, 1.4.1.2, 1.4.1.3, 1.4.1.4 | SVI_0914 or SVI_0915 or SVI_1857 or SVI_2070 or MetaCyc_GCRO_941_MONOMER or MetaCyc_GCRO_942_MONOMER or MetaCyc_GCRO_3604_MONOMER | -
D-Glutamine amidohydrolase | NH4(+) + D-glutamate ⇌ D-glutamine + H2O | intracellular | 3.5.1.2, 3.5.1.35, 3.5.1.38 | SVI_1033 | -
glutamate racemase | L-glutamate ⇌ D-glutamate | intracellular | 5.1.1.3 | SVI_4181 or MetaCyc_GCRO_4346_MONOMER | -
UDP-N-acetylmuramoyl-L-alanine:D-glutamate ligase(ADP-forming) | H(+) + ADP + phosphate + UDP-N-acetylmuramoyl-L-alanyl-D-glutamate(4-) ⇌ UDP-N-acetylmuramoyl-L-alaninate(3-) + ATP + D-glutamate | intracellular | 6.3.2.9 | SVI_4035 or MetaCyc_GCRO_4188_MONOMER | -
UDP-N-acetylmuramate:L-alanine ligase (ADP-forming) | H(+) + UDP-N-acetylmuramoyl-L-alaninate(3-) + ADP + phosphate ⇌ ATP + L-alanine zwitterion + UDP-N-acetyl-alpha-D-muramate | intracellular | 6.3.2.8 | SVI_4032 or MetaCyc_GCRO_4185_MONOMER | -

Genes: SVI_1857, SVI_0914, SVI_0915, SVI_2070, MetaCyc_GCRO_1922_MONOMER, SVI_1033, SVI_4119, MetaCyc_GCRO_941_MONOMER, MetaCyc_GCRO_942_MONOMER, MetaCyc_GCRO_1064_MONOMER, MetaCyc_GCRO_1831_MONOMER, MetaCyc_GCRO_3428_MONOMER, MetaCyc_GCRO_3429_MONOMER, MetaCyc_GCRO_3604_MONOMER, SVI_4032, MetaCyc_GCRO_4185_MONOMER, SVI_4035, MetaCyc_GCRO_4188_MONOMER, SVI_4181, MetaCyc_GCRO_4346_MONOMER

Subsystem: D-Glutamine and D-glutamate metabolism